One subsystem of akk_GCF_000020225.1 (Zhangjyfree/fast-mic-manuscript), a genome-scale metabolic model of an organism or community that the file does not name: 6 reactions and 5 genes.

1. glutamine racemase, EC 5.1.1.10, 5.1.1.1
   L-Glutamine <=> D-Glutamine  (cytosol)
   Genes: NC_010655_1_1807 or NC_010655_1_1861 or NC_010655_1_2018 or NC_010655_1_2112

2. serine racemase, EC 5.1.1.10, 5.1.1.1
   L-Serine <=> D-Serine  (cytosol)
   Genes: NC_010655_1_1807 or NC_010655_1_1861 or NC_010655_1_2018 or NC_010655_1_2112

3. ornithine racemase, EC 5.1.1.10, 5.1.1.1
   Ornithine <=> D-Ornithine  (cytosol)
   Genes: NC_010655_1_1807 or NC_010655_1_1861 or NC_010655_1_2018 or NC_010655_1_2112

4. 2-Amino-3-mercaptopropionic acid racemase, EC 5.1.1.10, 5.1.1.1
   L-Cysteine <=> D-Cysteine  (cytosol)
   Genes: NC_010655_1_1807 or NC_010655_1_1861 or NC_010655_1_2018 or NC_010655_1_2112

5. Carbamoyl-phosphate:L-ornithine carbamoyltransferase, EC 2.1.3.3
   Carbamoylphosphate + Ornithine => Phosphate + H+ + Citrulline  (cytosol)
   Genes: NC_010655_1_1764

6. amino-acid racemase, EC 5.1.1.10, 5.1.1.1
   L-Amino acid <=> D-Amino acid  (cytosol)
   Genes: NC_010655_1_1807 or NC_010655_1_1861 or NC_010655_1_2018 or NC_010655_1_2112

Genes: NC_010655_1_1807, NC_010655_1_1861, NC_010655_1_2018, NC_010655_1_2112, NC_010655_1_1764

Subsystem: L-ornithine degradation II (Stickland reaction)